Transport [c, erm] in Saccharomyces cerevisiae S288C
Subsystem of Model Exported from COBRA Toolbox (hongzhonglu/yeast_GEM_multi_omics_analysis), a genome-scale metabolic model of Saccharomyces cerevisiae S288C. It holds 72 reactions and 3 genes.

1. laurate transport, cytoplasm-ER membrane
   laurate (s_1065) ⇌ laurate (s_2832)  (cytoplasm)

2. myristate transport, cytoplasm-ER membrane
   myristate (s_1161) ⇌ myristate (s_2835)  (cytoplasm)

3. palmitate transport, cytoplasm-ER membrane
   palmitate (s_1286) ⇌ palmitate (s_2836)  (cytoplasm)

4. palmitoleate transport, cytoplasm-ER membrane
   palmitoleate (s_1293) ⇌ palmitoleate (s_2837)  (cytoplasm)

5. stearate transport, cytoplasm-ER membrane
   stearate (s_1449) ⇌ stearate (s_2838)  (cytoplasm)

6. oleate transport, cytoplasm-ER membrane
   oleate (s_1260) ⇌ oleate (s_2839)  (cytoplasm)

7. malonyl-CoA transport, cytoplasm-ER membrane
   malonyl-CoA (s_1101) ⇌ malonyl-CoA (s_2782)  (cytoplasm)

8. lauroyl-CoA transport, cytoplasm-ER membrane
   lauroyl-CoA (s_1073) ⇌ lauroyl-CoA (s_2781)  (cytoplasm)

9. myristoyl-CoA transport, cytoplasm-ER membrane
   myristoyl-CoA (s_1176) ⇌ myristoyl-CoA (s_2787)  (cytoplasm)

10. palmitoyl-CoA transport, cytoplasm-ER membrane
   palmitoyl-CoA (s_1302) ⇌ palmitoyl-CoA (s_2789)  (cytoplasm)

11. palmitoleoyl-CoA transport, cytoplasm-ER membrane
   palmitoleoyl-CoA(4-) (s_2877) ⇌ palmitoleoyl-CoA(4-) (s_2819)  (cytoplasm)

12. stearoyl-CoA transport, cytoplasm-ER membrane
   stearoyl-CoA (s_1454) ⇌ stearoyl-CoA (s_2791)  (cytoplasm)

13. oleoyl-CoA transport, cytoplasm-ER membrane
   oleoyl-CoA (s_1262) ⇌ oleoyl-CoA (s_2821)  (cytoplasm)

14. icosanoyl-CoA transport, cytoplasm-ER membrane
   icosanoyl-CoA (s_2878) ⇌ icosanoyl-CoA (s_2793)  (cytoplasm)

15. docosanoyl-CoA transport, cytoplasm-ER membrane
   docosanoyl-CoA (s_2880) ⇌ docosanoyl-CoA (s_2795)  (cytoplasm)

16. tetracosanoyl-CoA transport, cytoplasm-ER membrane
   tetracosanoyl-CoA (s_1479) ⇌ tetracosanoyl-CoA (s_2797)  (cytoplasm)

17. hexacosanoyl-CoA transport, cytoplasm-ER membrane
   hexacosanoyl-CoA (s_0816) ⇌ hexacosanoyl-CoA (s_2816)  (cytoplasm)

18. H+ transport, cytoplasm-ER membrane
   H+ (s_0794) ⇌ H+ (s_2783)  (cytoplasm)

19. H2O transport, cytoplasm-ER membrane
   H2O (s_0803) ⇌ H2O (s_2808)  (cytoplasm)
   Genes: AQY2 [YLL052C] or AQY1 [YPR192W]

20. CO2 transport, cytoplasm-ER membrane
   carbon dioxide (s_0456) ⇌ carbon dioxide (s_2784)  (cytoplasm)

21. coenzyme A transport, cytoplasm-ER membrane
   coenzyme A (s_0529) ⇌ coenzyme A (s_2785)  (cytoplasm)

22. NADPH transport, cytoplasm-ER membrane
   NADPH (s_1212) ⇌ NADPH (s_2799)  (cytoplasm)

23. NADP(+) transport, cytoplasm-ER membrane
   NADP(+) (s_1207) ⇌ NADP(+) (s_2800)  (cytoplasm)

24. O2 transport, cytoplasm-ER membrane
   oxygen (s_1275) ⇌ oxygen (s_2817)  (cytoplasm)

25. NADH transport, cytoplasm-ER membrane
   NADH (s_1203) ⇌ NADH (s_2818)  (cytoplasm)

26. NAD transport, cytoplasm-ER membrane
   NAD (s_1198) ⇌ NAD (s_2820)  (cytoplasm)

27. glycerol 3-phosphate transport, cytoplasm-ER membrane
   glycerol 3-phosphate (s_0767) ⇌ glycerol 3-phosphate (s_2934)  (cytoplasm)

28. dihydroxyacetone phosphate transport, cytoplasm-ER membrane
   dihydroxyacetone phosphate (s_0629) ⇌ dihydroxyacetone phosphate (s_2939)  (cytoplasm)

29. diphosphate transport, cytoplasm-ER membrane
   diphosphate (s_0633) ⇌ diphosphate (s_2834)  (cytoplasm)

30. phosphate transport, cytoplasm-ER membrane
   phosphate (s_1322) ⇌ phosphate (s_2966)  (cytoplasm)

31. CTP transport, cytoplasm-ER membrane
   CTP (s_0539) ⇌ CTP (s_3083)  (cytoplasm)

32. CDP transport, cytoplasm-ER membrane
   CDP (s_0467) ⇌ CDP (s_3215)  (cytoplasm)

33. CMP transport, cytoplasm-ER membrane
   CMP (s_0526) ⇌ CMP (s_3108)  (cytoplasm)

34. CDP-ethanolamine transport, cytoplasm-ER membrane
   CDP-ethanolamine (s_0474) ⇌ CDP-ethanolamine (s_3216)  (cytoplasm)

35. CDP-choline transport, cytoplasm-ER membrane
   CDP-choline (s_0469) ⇌ CDP-choline (s_3217)  (cytoplasm)

36. ATP transport, cytoplasm-ER membrane
   ATP (s_0434) ⇌ ATP (s_2831)  (cytoplasm)

37. AMP transport, cytoplasm-ER membrane
   AMP (s_0423) ⇌ AMP (s_2833)  (cytoplasm)

38. L-serine transport, cytoplasm-ER membrane
   L-serine (s_1039) ⇌ L-serine (s_3107)  (cytoplasm)
   Genes: GAP1 [YKR039W]

39. myo-inositol transport, cytoplasm-ER membrane
   myo-inositol (s_1153) ⇌ myo-inositol (s_3117)  (cytoplasm)

40. S-adenosyl-L-methionine transport, cytoplasm-ER membrane
   S-adenosyl-L-methionine (s_1416) ⇌ S-adenosyl-L-methionine (s_3182)  (cytoplasm)

41. S-adenosyl-L-homocysteine transport, cytoplasm-ER membrane
   S-adenosyl-L-homocysteine (s_1413) ⇌ S-adenosyl-L-homocysteine (s_3183)  (cytoplasm)

42. episterol transport, cytoplasm-ER membrane
   episterol (s_0657) ⇌ episterol (s_3432)  (cytoplasm)

43. fecosterol transport, cytoplasm-ER membrane
   fecosterol (s_0700) ⇌ fecosterol (s_3435)  (cytoplasm)

44. lanosterol transport, cytoplasm-ER membrane
   lanosterol (s_1059) ⇌ lanosterol (s_3438)  (cytoplasm)

45. ergosterol transport, cytoplasm-ER membrane
   ergosterol (s_0666) ⇌ ergosterol (s_3441)  (cytoplasm)

46. zymosterol transport, cytoplasm-ER membrane
   zymosterol (s_1569) ⇌ zymosterol (s_3444)  (cytoplasm)

47. diglyceride (1-16:0, 2-16:1) transport, cytoplasm-ER membrane
   diglyceride (1-16:0, 2-16:1) (s_3497) ⇌ diglyceride (1-16:0, 2-16:1) (s_2967)  (cytoplasm)

48. diglyceride (1-16:1, 2-16:1) transport, cytoplasm-ER membrane
   diglyceride (1-16:1, 2-16:1) (s_3500) ⇌ diglyceride (1-16:1, 2-16:1) (s_2969)  (cytoplasm)

49. diglyceride (1-18:0, 2-16:1) transport, cytoplasm-ER membrane
   diglyceride (1-18:0, 2-16:1) (s_3502) ⇌ diglyceride (1-18:0, 2-16:1) (s_2971)  (cytoplasm)

50. diglyceride (1-18:1, 2-16:1) transport, cytoplasm-ER membrane
   diglyceride (1-18:1, 2-16:1) (s_3504) ⇌ diglyceride (1-18:1, 2-16:1) (s_2973)  (cytoplasm)

51. diglyceride (1-16:0, 2-18:1) transport, cytoplasm-ER membrane
   diglyceride (1-16:0, 2-18:1) (s_3506) ⇌ diglyceride (1-16:0, 2-18:1) (s_2968)  (cytoplasm)

52. diglyceride (1-16:1, 2-18:1) transport, cytoplasm-ER membrane
   diglyceride (1-16:1, 2-18:1) (s_3508) ⇌ diglyceride (1-16:1, 2-18:1) (s_2970)  (cytoplasm)

53. diglyceride (1-18:0, 2-18:1) transport, cytoplasm-ER membrane
   diglyceride (1-18:0, 2-18:1) (s_3510) ⇌ diglyceride (1-18:0, 2-18:1) (s_2972)  (cytoplasm)

54. diglyceride (1-18:1, 2-18:1) transport, cytoplasm-ER membrane
   diglyceride (1-18:1, 2-18:1) (s_3512) ⇌ diglyceride (1-18:1, 2-18:1) (s_2974)  (cytoplasm)

55. 1-phosphatidyl-1D-myo-inositol (1-16:0, 2-16:1) transport, cytoplasm-ER membrane
   1-phosphatidyl-1D-myo-inositol (1-16:0, 2-16:1) (s_3545) ⇌ 1-phosphatidyl-1D-myo-inositol (1-16:0, 2-16:1) (s_3118)  (cytoplasm)

56. 1-phosphatidyl-1D-myo-inositol (1-16:1, 2-16:1) transport, cytoplasm-ER membrane
   1-phosphatidyl-1D-myo-inositol (1-16:1, 2-16:1) (s_3547) ⇌ 1-phosphatidyl-1D-myo-inositol (1-16:1, 2-16:1) (s_3119)  (cytoplasm)

57. 1-phosphatidyl-1D-myo-inositol (1-18:0, 2-16:1) transport, cytoplasm-ER membrane
   1-phosphatidyl-1D-myo-inositol (1-18:0, 2-16:1) (s_3549) ⇌ 1-phosphatidyl-1D-myo-inositol (1-18:0, 2-16:1) (s_3120)  (cytoplasm)

58. 1-phosphatidyl-1D-myo-inositol (1-18:1, 2-16:1) transport, cytoplasm-ER membrane
   1-phosphatidyl-1D-myo-inositol (1-18:1, 2-16:1) (s_3551) ⇌ 1-phosphatidyl-1D-myo-inositol (1-18:1, 2-16:1) (s_3121)  (cytoplasm)

59. 1-phosphatidyl-1D-myo-inositol (1-16:0, 2-18:1) transport, cytoplasm-ER membrane
   1-phosphatidyl-1D-myo-inositol (1-16:0, 2-18:1) (s_3553) ⇌ 1-phosphatidyl-1D-myo-inositol (1-16:0, 2-18:1) (s_3122)  (cytoplasm)

60. 1-phosphatidyl-1D-myo-inositol (1-16:1, 2-18:1) transport, cytoplasm-ER membrane
   1-phosphatidyl-1D-myo-inositol (1-16:1, 2-18:1) (s_3555) ⇌ 1-phosphatidyl-1D-myo-inositol (1-16:1, 2-18:1) (s_3123)  (cytoplasm)

61. 1-phosphatidyl-1D-myo-inositol (1-18:0, 2-18:1) transport, cytoplasm-ER membrane
   1-phosphatidyl-1D-myo-inositol (1-18:0, 2-18:1) (s_3557) ⇌ 1-phosphatidyl-1D-myo-inositol (1-18:0, 2-18:1) (s_3124)  (cytoplasm)

62. 1-phosphatidyl-1D-myo-inositol (1-18:1, 2-18:1) transport, cytoplasm-ER membrane
   1-phosphatidyl-1D-myo-inositol (1-18:1, 2-18:1) (s_3559) ⇌ 1-phosphatidyl-1D-myo-inositol (1-18:1, 2-18:1) (s_3125)  (cytoplasm)

63. sn-glycero-3-phosphocholine transport, ER membrane-cytoplasm
   sn-glycero-3-phosphocholine (s_3447) ⇌ sn-glycero-3-phosphocholine (s_1433)  (cytoplasm)

64. ergosterol ester transport, ER membrane-cytoplasm
   ergosterol ester backbone (s_3709) ⇌ ergosterol ester backbone (s_0672)  (cytoplasm)
   Note: pseudo-reaction part of the SLIMEr formalism (PR #112); units in mg/gDWh

65. phosphatidyl-L-serine transport, ER membrane-cytoplasm
   phosphatidyl-L-serine backbone (s_3710) ⇌ phosphatidyl-L-serine backbone (s_1337)  (cytoplasm)
   Note: pseudo-reaction part of the SLIMEr formalism (PR #112); units in mg/gDWh

66. phosphatidylcholine transport, ER membrane-cytoplasm
   phosphatidylcholine backbone (s_3711) ⇌ phosphatidylcholine backbone (s_1346)  (cytoplasm)
   Note: pseudo-reaction part of the SLIMEr formalism (PR #112); units in mg/gDWh

67. phosphatidylethanolamine transport, ER membrane-cytoplasm
   phosphatidylethanolamine backbone (s_3712) ⇌ phosphatidylethanolamine backbone (s_1351)  (cytoplasm)
   Note: pseudo-reaction part of the SLIMEr formalism (PR #112); units in mg/gDWh

68. triglyceride transport, ER membrane-cytoplasm
   triglyceride backbone (s_3713) ⇌ triglyceride backbone (s_1524)  (cytoplasm)
   Note: pseudo-reaction part of the SLIMEr formalism (PR #112); units in mg/gDWh

69. phosphatidate transport
   phosphatidate backbone (s_3730) → phosphatidate backbone (s_3731)  (cytoplasm)
   Note: pseudo-reaction part of the SLIMEr formalism (PR #112); units in mg/gDWh

70. diglyceride transport
   diglyceride backbone (s_3732) → diglyceride backbone (s_3733)  (cytoplasm)
   Note: pseudo-reaction part of the SLIMEr formalism (PR #112); units in mg/gDWh

71. sn-2-acyl-1-lysophosphatidylinositol transport
   sn-2-acyl-1-lysophosphatidylinositol backbone (s_3734) → sn-2-acyl-1-lysophosphatidylinositol backbone (s_3735)  (cytoplasm)
   Note: pseudo-reaction part of the SLIMEr formalism (PR #112); units in mg/gDWh

72. ATP transport
   ATP (s_0434) + ADP (s_3987) ⇌ ADP (s_0394) + ATP (s_2831)  (cytoplasm)